# beta-Lactam resistance - Salmonella enterica subsp. enterica serovar Heidelberg B182
KEGG pathway shb01501
Organism: Salmonella enterica subsp. enterica serovar Heidelberg B182 (Prokaryotes > Bacteria > Enterobacteria > Salmonella)
Derived from the reference map by orthology, which does not show that the pathway is active here.
Class: Human Diseases > Drug resistance: antimicrobial

Interactions and regulation (reference wiring, genes placed by orthology):
  Key: -> activation, -| inhibition, => induced expression, =| repressed expression, --- binding, -+- dissociation, ..> indirect effect, -/- lost interaction, ... state change.
  SU5_01628 [ompF] -> beta-Lactam antibiotics
  beta-Lactam antibiotics -| SU5_03969 [mrcA]; SU5_01330 [mrdA]/SU5_02521 [mrdA]; SU5_0756 [ftsI]/SU5_02438 [ftsI]; the complex of SU5_01166 [acrB] + SU5_01167 [acrA] + SU5_03682 [tolC]/SU5_01044 [oprM]
  beta-Lactam antibiotics -> SU5_01136 [ampG]; SU5_02288 [oppA] group (SU5_02288 [oppA], SU5_02354 [oppA], SU5_02353 [oppB], SU5_02352 [oppC], SU5_02351 [oppD], SU5_02350 [oppF]) (indirect effect)
  SU5_02288 [oppA] group -> SU5_01835 [nagZ] (indirect effect)
  SU5_01136 [ampG] -> SU5_01835 [nagZ] (indirect effect)
  SU5_02863 [ompC] -> beta-Lactam antibiotics
  SU5_04214 [bla2] -| beta-Lactam antibiotics

Genes:
  SU5_01628: Porin [K09476]
  SU5_02863: Outer membrane protein C precursor [K09475]
  SU5_01136: AmpG permease [K08218]
  SU5_01835: Beta N-acetyl-glucosaminidase [K01207; EC 3.2.1.52]
  SU5_02288: Periplasmic Murein Peptide-Binding Protein MppA [K15580]
  SU5_02354: Oligopeptide ABC transporter, periplasmic oligopeptide-binding protein OppA [K15580]
  SU5_02353: Oligopeptide transport system permease protein OppB [K15581]
  SU5_02352: Oligopeptide transport system permease protein OppC [K15582]
  SU5_02351: Oligopeptide transport ATP-binding protein OppD [K15583]
  SU5_02350: Oligopeptide transport ATP-binding protein OppF [K10823]
  SU5_0950: Hedgehog/Intein domain protein [K18148]
  SU5_01167: RND efflux system, membrane fusion protein CmeA [K03585]
  SU5_01166: RND efflux system, inner membrane CmeB [K18138]
  SU5_01044: RND efflux system, outer membrane lipoprotein CmeC [K18139]
  SU5_03682: Type I secretion outer membrane protein, TolC precursor [K12340]
  SU5_03969: Multimodular transpeptidase-transglycosylase [K05366; EC 2.4.99.28, 3.4.16.4]
  SU5_01330: Penicillin-binding protein 2 (PBP-2) [K05515; EC 3.4.16.4]
  SU5_02521: Penicillin-binding protein 2 (PBP-2) [K05515; EC 3.4.16.4]
  SU5_0756: Cell division protein FtsI [K03587; EC 3.4.16.4]
  SU5_02438: Cell division protein FtsI [Peptidoglycan synthetase] [K03587; EC 3.4.16.4]
  SU5_04214: Beta-lactamase [K17837; EC 3.5.2.6]
